pyruvate fermentation to ethanol III in an organism or community that the file does not name
Subsystem of Rectum.out.p_ctg.gfa.seq.fa.len.circular.fa.047 (ParkinsonLab/ChickenGIT_modeling), a genome-scale metabolic model of an organism or community that the file does not name. It holds 18 reactions and 1 gene.

1. Ethanol:NAD+ oxidoreductase, EC 1.1.1.1
   NAD + Ethanol ⇌ H+ + NADH + Acetaldehyde  (cytosol)
   Genes: Rectum_out_p_ctg_gfa_seq_fa_len_circular_1580311_1581453
   KEGG R00754; MetaNetX MNXR95725

2. Glycerol:NAD+ oxidoreductase, EC 1.1.1.1
   NAD + Glycerol ⇌ H+ + NADH + D-Glyceraldehyde  (cytosol)
   Genes: Rectum_out_p_ctg_gfa_seq_fa_len_circular_1580311_1581453
   KEGG R01036; MetaNetX MNXR95709

3. Retinol:NAD+ oxidoreductase, EC 1.1.1.1
   NAD + Retinol ⇌ H+ + NADH + Retinal  (cytosol)
   Genes: Rectum_out_p_ctg_gfa_seq_fa_len_circular_1580311_1581453
   KEGG R02124; MetaNetX MNXR103439

4. Propane-1,3-diol:NAD+ 1-oxidoreductase, EC 1.1.1.1
   H+ + NADH + Propanal ⇌ NAD + Optal  (cytosol)
   Genes: Rectum_out_p_ctg_gfa_seq_fa_len_circular_1580311_1581453
   KEGG R02377; MetaNetX MNXR95727

5. Phenylethylalcohol:NAD+ oxidoreductase, EC 1.1.1.1
   NAD + 2-phenylethanol ⇌ H+ + NADH + alpha-Tolualdehyde  (cytosol)
   Genes: Rectum_out_p_ctg_gfa_seq_fa_len_circular_1580311_1581453
   KEGG R02611; MetaNetX MNXR95722

6. 4-Hydroxyphenylethanol:NAD+ oxidoreductase, EC 1.1.1.1
   NAD + Tyrosol ⇌ H+ + NADH + 4-Hydroxyphenylacetaldehyde  (cytosol)
   Genes: Rectum_out_p_ctg_gfa_seq_fa_len_circular_1580311_1581453
   KEGG R04304; MetaNetX MNXR108795

7. rxn03282, EC 1.1.1.1
   NAD + 5beta-Cholestane-3alpha,7alpha,26-triol ⇌ H+ + NADH + 3alpha,7alpha-Dihydroxy-5beta-cholestan-26-al  (cytosol)
   Genes: Rectum_out_p_ctg_gfa_seq_fa_len_circular_1580311_1581453
   KEGG R04805; MetaNetX MNXR109129

8. 3,4-Dihydroxyphenylethyleneglycol:NAD+ oxidoreductase, EC 1.1.1.1
   NAD + 3,4-Dihydroxyphenylethyleneglycol ⇌ H+ + NADH + 3,4-Dihydroxymandelaldehyde  (cytosol)
   Genes: Rectum_out_p_ctg_gfa_seq_fa_len_circular_1580311_1581453
   KEGG R04880; MetaNetX MNXR94833

9. 3-Methylbutanol:NAD(P) oxidoreductase, EC 1.1.1.1
   NAD + Isoamyl alcohol ⇌ H+ + NADH + 3-Methylbutanal  (cytosol)
   Genes: Rectum_out_p_ctg_gfa_seq_fa_len_circular_1580311_1581453
   MetaNetX MNXR95720

10. 1-hydroxymethylnaphthalene:NAD+ oxidoreductase, EC 1.1.1.1
   NAD + 1-Naphthalenemethanol ⇌ H+ + NADH + 1-Naphthaldehyde  (cytosol)
   Genes: Rectum_out_p_ctg_gfa_seq_fa_len_circular_1580311_1581453
   KEGG R06917; MetaNetX MNXR110642

11. (2-naphthyl)methanol:NAD+ oxidoreductase, EC 1.1.1.1
   NAD + (2-Naphthyl)methanol ⇌ H+ + NADH + 2-Naphthaldehyde  (cytosol)
   Genes: Rectum_out_p_ctg_gfa_seq_fa_len_circular_1580311_1581453
   KEGG R06927; MetaNetX MNXR110652

12. Trichloroethanol:NAD+ oxidoreductase, EC 1.1.1.1
   H+ + NADH + Chloral hydrate → H2O + NAD + Trichloroethanol  (cytosol)
   Genes: Rectum_out_p_ctg_gfa_seq_fa_len_circular_1580311_1581453
   KEGG R07105; MetaNetX MNXR110813

13. pyruvate ferredoxin oxidoreductase, EC 1.2.7.1
   H+ + CO2 + Acetyl-CoA + 2 Reducedferredoxin ⇌ Pyruvate + CoA + 2 Oxidizedferredoxin  (cytosol)

14. alcophosphamide:NAD+ oxidoreductase, EC 1.1.1.1
   H+ + NADH + Aldophosphamide ⇌ NAD + Alcophosphamide  (cytosol)
   Genes: Rectum_out_p_ctg_gfa_seq_fa_len_circular_1580311_1581453
   KEGG R08281; MetaNetX MNXR111836

15. 2-phenyl-1,3-propanediol monocarbamate:NAD+ oxidoreductase, EC 1.1.1.1
   NAD + 2-Phenyl-1,3-propanediol monocarbamate ⇌ H+ + NADH + 3-Carbamoyl-2-phenylpropionaldehyde  (cytosol)
   Genes: Rectum_out_p_ctg_gfa_seq_fa_len_circular_1580311_1581453
   KEGG R08306; MetaNetX MNXR111858

16. 4-hydroxy-5-phenyltetrahydro-1,3-oxazin-2-one:NAD+ oxidoreductase, EC 1.1.1.1
   NAD + 4-Hydroxy-5-phenyltetrahydro-1,3-oxazin-2-one ⇌ H+ + NADH + 5-Phenyl-1,3-oxazinane-2,4-dione  (cytosol)
   Genes: Rectum_out_p_ctg_gfa_seq_fa_len_circular_1580311_1581453
   KEGG R08310; MetaNetX MNXR111862

17. trans-3-Chloro-2-propene-1-ol:NAD+ oxidoreductase, EC 1.1.1.1
   NAD + trans-3-Chloro-2-propene-1-ol ⇌ H+ + NADH + 3-Chloroallyl aldehyde  (cytosol)
   Genes: Rectum_out_p_ctg_gfa_seq_fa_len_circular_1580311_1581453
   KEGG R05233; MetaNetX MNXR109409

18. cis-3-Chloro-2-propene-1-ol:NAD+ oxidoreductase, EC 1.1.1.1
   NAD + cis-3-Chloro-2-propene-1-ol ⇌ H+ + NADH + cis-3-Chloroallyl aldehyde  (cytosol)
   Genes: Rectum_out_p_ctg_gfa_seq_fa_len_circular_1580311_1581453
   KEGG R05234; MetaNetX MNXR109410